One subsystem of Lactobacillus fermentum strain S13 (Tjmoutinho/Lactobacillus), a genome-scale metabolic model of Limosilactobacillus fermentum: 8 reactions and 5 genes.
The model file names no subsystems; reactions are grouped by the subsystem or pathway that their identifiers have in BiGG, VMH, KEGG or MetaCyc, so a group may be only a fragment of its pathway.

1. chenodeoxycholoyltaurine amidohydrolase, EC 3.5.1.24, 3.5.1.74
   H2O + Taurochenodeoxycholate <=> Taurine + Chenodiol  (cytosol)
   Genes: 1613_._138_._peg_._60 or 1613_._138_._peg_._950

2. Taurocholate amidohydrolase, EC 3.5.1.24
   H2O + Taurocholate <=> Taurine + Cholate  (cytosol)
   Genes: 1613_._138_._peg_._60 or 1613_._138_._peg_._950

3. Glycocholate amidohydrolase, EC 3.5.1.24
   H2O + Glycocholate <=> Glycine + Cholate  (cytosol)
   Genes: 1613_._138_._peg_._60 or 1613_._138_._peg_._950

4. Glycochenodeoxycholate amidohydrolase, EC 3.5.1.24
   H2O + Glycochenodeoxycholate <=> Glycine + Chenodiol  (cytosol)
   Genes: 1613_._138_._peg_._60 or 1613_._138_._peg_._950

5. 3alpha,7alpha,12alpha-trihydroxy-5beta-cholanoyl-CoA:propanoyl-CoA C-acyltransferase, EC 2.3.1.176
   Propionyl-CoA + Choloyl-CoA <=> CoA + 3alpha,7alpha,12alpha-Trihydroxy-5beta-24-oxocholestanoyl-CoA  (cytosol)
   Genes: 1613_._138_._peg_._1183 or 1613_._138_._peg_._272

6. 3alpha,7alpha,12alpha,24-tetrahydroxy-5beta-cholestanoyl-CoA:NAD+ oxidoreductase, EC 1.1.1.35
   NAD + 3alpha,7alpha,12alpha,24-Tetrahydroxy-5beta-cholestanoyl-CoA <=> NADH + H+ + 3alpha,7alpha,12alpha-Trihydroxy-5beta-24-oxocholestanoyl-CoA  (cytosol)
   Genes: 1613_._138_._peg_._541

7. 3alpha,7alpha,24-trihydroxy-5beta-cholestanoyl-CoA:NAD+ oxidoreductase, EC 1.1.1.35
   NAD + 3alpha,7alpha,24-Trihydroxy-5beta-cholestanoyl-CoA <=> NADH + H+ + 3alpha,7alpha-Dihydroxy-5beta-24-oxocholestanoyl-CoA  (cytosol)
   Genes: 1613_._138_._peg_._541

8. Propanoyl-CoA:acetyl-CoA C-acyltransferase, EC 2.3.1.176
   Propionyl-CoA + Chenodeoxycholoyl-CoA <=> CoA + 3alpha,7alpha-Dihydroxy-5beta-24-oxocholestanoyl-CoA  (cytosol)
   Genes: 1613_._138_._peg_._1183 or 1613_._138_._peg_._272

Genes: 1613_._138_._peg_._60, 1613_._138_._peg_._950, 1613_._138_._peg_._1183, 1613_._138_._peg_._272, 1613_._138_._peg_._541

Subsystem: Primary bile acid biosynthesis